Metabolic pathways - Lysinibacillus macroides (part 4 of 7)
KEGG pathway lmac01100
Organism: Lysinibacillus macroides (Prokaryotes > Bacteria > Bacilli > Lysinibacillus)
Projected from a reference pathway through KEGG orthologs, so not all of it need apply to this organism.

Lysine biosynthesis, succinyl-DAP pathway, aspartate => lysine (module M00016, partly present)
Step 8: LL-2,6-Diaminoheptanedioate <=> meso-2,6-Diaminoheptanedioate. Reaction R02735. No gene is listed for this step.
Step 9: meso-2,6-Diaminoheptanedioate <=> L-Lysine. Reaction R00451 (lysA), as in step 7 of module M00526.

C5 isoprenoid biosynthesis, non-mevalonate pathway (module M00096, partly present)
Step 1: D-Glyceraldehyde 3-phosphate + Pyruvate <=> 1-Deoxy-D-xylulose 5-phosphate. Pyruvate + D-Glyceraldehyde 3-phosphate <=> 1-Deoxy-D-xylulose 5-phosphate + CO2 (R05636, EC 2.2.1.7). Catalysed by 1-deoxy-D-xylulose-5-phosphate synthase: I6G82_05490.
Step 2: 1-Deoxy-D-xylulose 5-phosphate <=> 2-C-Methyl-D-erythritol 4-phosphate. 2-C-Methyl-D-erythritol 4-phosphate + NADP+ <=> 1-Deoxy-D-xylulose 5-phosphate + NADPH + H+ (R05688, EC 1.1.1.267). Catalysed by 1-deoxy-D-xylulose-5-phosphate reductoisomerase: I6G82_13165.
Step 3: 2-C-Methyl-D-erythritol 4-phosphate <=> 4-(Cytidine 5'-diphospho)-2-C-methyl-D-erythritol. 2-C-Methyl-D-erythritol 4-phosphate + CTP <=> 4-(Cytidine 5'-diphospho)-2-C-methyl-D-erythritol + Diphosphate (R05633, EC 2.7.7.60). Catalysed by 2-C-methyl-D-erythritol 4-phosphate cytidylyltransferase: ispD (I6G82_19640).
Step 4: 4-(Cytidine 5'-diphospho)-2-C-methyl-D-erythritol <=> 2-Phospho-4-(cytidine 5'-diphospho)-2-C-methyl-D-erythritol. 4-(Cytidine 5'-diphospho)-2-C-methyl-D-erythritol + ATP <=> 2-Phospho-4-(cytidine 5'-diphospho)-2-C-methyl-D-erythritol + ADP (R05634, EC 2.7.1.148). Catalysed by 4-diphosphocytidyl-2-C-methyl-D-erythritol kinase: I6G82_18415.
Step 5: 2-Phospho-4-(cytidine 5'-diphospho)-2-C-methyl-D-erythritol <=> 2-C-Methyl-D-erythritol 2,4-cyclodiphosphate. 2-Phospho-4-(cytidine 5'-diphospho)-2-C-methyl-D-erythritol <=> 2-C-Methyl-D-erythritol 2,4-cyclodiphosphate + CMP (R05637, EC 4.6.1.12). Catalysed by 2-C-methyl-D-erythritol 2,4-cyclodiphosphate synthase: I6G82_19650.
Step 6: 2-C-Methyl-D-erythritol 2,4-cyclodiphosphate <=> 1-Hydroxy-2-methyl-2-butenyl 4-diphosphate. 2-C-Methyl-D-erythritol 2,4-cyclodiphosphate + 2 Reduced ferredoxin <=> 1-Hydroxy-2-methyl-2-butenyl 4-diphosphate + H2O + 2 Oxidized ferredoxin (R08689, EC 1.17.7.1). Catalysed by (E)-4-hydroxy-3-methylbut-2-enyl-diphosphate synthase: ispG (I6G82_04955). Alternatively: 1-Hydroxy-2-methyl-2-butenyl 4-diphosphate + H2O + Oxidized flavodoxin <=> 2-C-Methyl-D-erythritol 2,4-cyclodiphosphate + Reduced flavodoxin (R10859, EC 1.17.7.3). Catalysed by (E)-4-hydroxy-3-methylbut-2-enyl-diphosphate synthase: ispG.
Step 7: 1-Hydroxy-2-methyl-2-butenyl 4-diphosphate <=> Isopentenyl diphosphate. 1-Hydroxy-2-methyl-2-butenyl 4-diphosphate + 2 Reduced ferredoxin + 2 H+ <=> Isopentenyl diphosphate + 2 Oxidized ferredoxin + H2O (R05884, EC 1.17.7.4). Catalysed by 4-hydroxy-3-methylbut-2-en-1-yl diphosphate reductase: I6G82_04720.
Step 8: Isopentenyl diphosphate <=> Dimethylallyl diphosphate. Reaction R01123. No gene is listed for this step.

Pimeloyl-ACP biosynthesis, BioC-BioH pathway, malonyl-ACP => pimeloyl-ACP (module M00572, partly present)
Step 1: Malonyl-[acyl-carrier protein] <=> Malonyl-[acp] methyl ester. Reaction R09543. No gene is listed for this step.
Step 2: Malonyl-[acp] methyl ester <=> 3-Ketoglutaryl-[acp] methyl ester. Malonyl-[acp] methyl ester + Malonyl-[acyl-carrier protein] <=> 3-Ketoglutaryl-[acp] methyl ester + CO2 + Acyl-carrier protein (R10115, EC 2.3.1.179). Catalysed by 3-oxoacyl-[acyl-carrier-protein] synthase II: fabF.
Step 3: 3-Ketoglutaryl-[acp] methyl ester <=> 3-Hydroxyglutaryl-[acp] methyl ester. 3-Ketoglutaryl-[acp] methyl ester + NADPH + H+ <=> 3-Hydroxyglutaryl-[acp] methyl ester + NADP+ (R10116, EC 1.1.1.100). Catalysed by 3-oxoacyl-[acyl-carrier protein] reductase: I6G82_07570, fabG, I6G82_10695, I6G82_12985, I6G82_14170.
Step 4: 3-Hydroxyglutaryl-[acp] methyl ester <=> Enoylglutaryl-[acp] methyl ester. 3-Hydroxyglutaryl-[acp] methyl ester <=> Enoylglutaryl-[acp] methyl ester + H2O (R10117, EC 4.2.1.59). Catalysed by 3-hydroxyacyl-[acyl-carrier-protein] dehydratase: fabZ.
Step 5: Enoylglutaryl-[acp] methyl ester <=> Glutaryl-[acp] methyl ester. Enoylglutaryl-[acp] methyl ester + NADPH + H+ <=> Glutaryl-[acp] methyl ester + NADP+ (R10118, EC 1.3.1.10). Catalysed by enoyl-[acyl-carrier protein] reductase I: I6G82_11295.
Step 6: Glutaryl-[acp] methyl ester <=> 3-Ketopimeloyl-[acp] methyl ester. Glutaryl-[acp] methyl ester + Malonyl-[acyl-carrier protein] <=> 3-Ketopimeloyl-[acp] methyl ester + CO2 + Acyl-carrier protein (R10119, EC 2.3.1.179). Catalysed by 3-oxoacyl-[acyl-carrier-protein] synthase II: fabF.
Step 7: 3-Ketopimeloyl-[acp] methyl ester <=> 3-Hydroxypimeloyl-[acp] methyl ester. 3-Ketopimeloyl-[acp] methyl ester + NADPH + H+ <=> 3-Hydroxypimeloyl-[acp] methyl ester + NADP+ (R10120, EC 1.1.1.100). Catalysed by 3-oxoacyl-[acyl-carrier protein] reductase: I6G82_07570, fabG, I6G82_10695, I6G82_12985, I6G82_14170.
Step 8: 3-Hydroxypimeloyl-[acp] methyl ester <=> Enoylpimeloyl-[acp] methyl ester. 3-Hydroxypimeloyl-[acp] methyl ester <=> Enoylpimeloyl-[acp] methyl ester + H2O (R10121, EC 4.2.1.59). Catalysed by 3-hydroxyacyl-[acyl-carrier-protein] dehydratase: fabZ.
Step 9: Enoylpimeloyl-[acp] methyl ester <=> Pimeloyl-[acyl-carrier protein] methyl ester. Enoylpimeloyl-[acp] methyl ester + NADPH + H+ <=> Pimeloyl-[acyl-carrier protein] methyl ester + NADP+ (R10122, EC 1.3.1.10). Catalysed by enoyl-[acyl-carrier protein] reductase I: I6G82_11295.
Step 10: Pimeloyl-[acyl-carrier protein] methyl ester <=> Pimeloyl-[acyl-carrier protein]. Reaction R09725. No gene is listed for this step.

Cobalamin biosynthesis, aerobic, uroporphyrinogen III => precorrin 2 => cobyrinate a,c-diamide (module M00925, partly present)
Step 1: Uroporphyrinogen III <=> Precorrin 2. Reaction R03194 (cobA), as in step 6 of module M00846.
Step 2: Precorrin 2 <=> Precorrin 3A. S-Adenosyl-L-methionine + Precorrin 2 <=> S-Adenosyl-L-homocysteine + Precorrin 3A + H+ (R03948, EC 2.1.1.130). Catalysed by precorrin-2/cobalt-factor-2 C20-methyltransferase: cobI.
Step 3: Precorrin 3A <=> Precorrin 3B. Reaction R05217. No gene is listed for this step.
Step 4: Precorrin 3B <=> Precorrin 4. Reaction R05180. No gene is listed for this step.
Step 5: Precorrin 4 <=> Precorrin 5. S-Adenosyl-L-methionine + Precorrin 4 <=> S-Adenosyl-L-homocysteine + Precorrin 5 (R05181, EC 2.1.1.133). Catalysed by precorrin-4/cobalt-precorrin-4 C11-methyltransferase: cobM.
Step 6: Precorrin 5 <=> Precorrin 6X. Reaction R05219. No gene is listed for this step.
Step 7: Precorrin 6X <=> Precorrin 6Y. Precorrin 6Y + NADP+ <=> Precorrin 6X + NADPH + H+ (R05150, EC 1.3.1.54). Catalysed by precorrin-6A/cobalt-precorrin-6A reductase: cobK.
Step 8: Precorrin 6Y <=> Precorrin 8X. 2 S-Adenosyl-L-methionine + Precorrin 6Y <=> 2 S-Adenosyl-L-homocysteine + Precorrin 8X + CO2 (R05149, EC 2.1.1.132). Catalysed by precorrin-6B C5,15-methyltransferase / cobalt-precorrin-6B C5,C15-methyltransferase: cbiE.
Step 9: Precorrin 8X <=> Hydrogenobyrinate (R05177, EC 5.4.99.61). Catalysed by precorrin-8X/cobalt-precorrin-8 methylmutase: I6G82_05930.
Step 10: Hydrogenobyrinate <=> Hydrogenobyrinate a,c diamide. Hydrogenobyrinate + 2 L-Glutamine + 2 ATP + 2 H2O <=> Hydrogenobyrinate a,c diamide + 2 Orthophosphate + 2 L-Glutamate + 2 ADP (R05224, EC 6.3.5.9). Catalysed by cobyrinic acid a,c-diamide synthase: I6G82_05960.
Step 11: Hydrogenobyrinate a,c diamide <=> Cob(II)yrinate a,c diamide. Reaction R05227. No gene is listed for this step.

Methylcitrate cycle (module M00982, partly present)
Step 1: Oxaloacetate + Propanoyl-CoA <=> 2-Methylcitrate. 2-Methylcitrate + CoA <=> Propanoyl-CoA + Oxaloacetate + H2O (R00931, EC 2.3.3.5). Catalysed by 2-methylcitrate synthase: citZ.
Step 2: 2-Methylcitrate <=> 2-Methyl-trans-aconitate. Reaction R11263. No gene is listed for this step.
Step 3: 2-Methyl-trans-aconitate <=> (Z)-But-2-ene-1,2,3-tricarboxylate. Reaction R11264. No gene is listed for this step.
Step 4: (Z)-But-2-ene-1,2,3-tricarboxylate <=> (2S,3R)-3-Hydroxybutane-1,2,3-tricarboxylate. (2S,3R)-3-Hydroxybutane-1,2,3-tricarboxylate <=> (Z)-But-2-ene-1,2,3-tricarboxylate + H2O (R04425, EC 4.2.1.99). Catalysed by aconitate hydratase A / 2-methylisocitrate dehydratase: acnA.
Step 5: (2S,3R)-3-Hydroxybutane-1,2,3-tricarboxylate <=> Succinate. (2S,3R)-3-Hydroxybutane-1,2,3-tricarboxylate <=> Pyruvate + Succinate (R00409, EC 4.1.3.30). Catalysed by isocitrate/methylisocitrate lyase: aceA.
Step 6: Succinate <=> Fumarate. Reaction R02164 (sdhA, sdhB, I6G82_03425), as in step 8 of module M00009.
Step 7: Fumarate <=> (S)-Malate. Reaction R01082 (I6G82_23330, fumC), as in step 9 of module M00009.
Step 8: (S)-Malate <=> Oxaloacetate. Reaction R00342 (mdh), as in step 10 of module M00009. Alternatively: Reaction R00361 (I6G82_19290), as in step 10 of module M00009.

De novo pyrimidine biosynthesis, glutamine (+ PRPP) => UMP (module M00051, partly present)
Step 1: L-Glutamine <=> Carbamoyl phosphate. 2 ATP + L-Glutamine + HCO3- + H2O <=> 2 ADP + Orthophosphate + L-Glutamate + Carbamoyl phosphate (R00575, EC 6.3.5.5). Catalysed by carbamoyl-phosphate synthase large subunit: carB (I6G82_13720), I6G82_15305; carbamoyl-phosphate synthase small subunit: carA (I6G82_13725).
Step 2: Carbamoyl phosphate <=> N-Carbamoyl-L-aspartate. Carbamoyl phosphate + L-Aspartate <=> Orthophosphate + N-Carbamoyl-L-aspartate (R01397, EC 2.1.3.2). Catalysed by aspartate carbamoyltransferase catalytic subunit: I6G82_13735.
Step 3: N-Carbamoyl-L-aspartate <=> (S)-Dihydroorotate. (S)-Dihydroorotate + H2O <=> N-Carbamoyl-L-aspartate (R01993, EC 3.5.2.3). Catalysed by dihydroorotase: I6G82_13730.
Step 4: (S)-Dihydroorotate <=> Orotate. (S)-Dihydroorotate + NAD+ <=> Orotate + H+ + NADH (R01869, EC 1.3.1.14). Catalysed by dihydroorotate dehydrogenase electron transfer subunit: I6G82_13715; dihydroorotate dehydrogenase (NAD+) catalytic subunit: I6G82_13710.
Step 5: Orotate + 5-Phospho-alpha-D-ribose 1-diphosphate <=> Orotidine 5'-phosphate. Orotidine 5'-phosphate + Diphosphate <=> Orotate + 5-Phospho-alpha-D-ribose 1-diphosphate (R01870, EC 2.4.2.10). Catalysed by orotate phosphoribosyltransferase: I6G82_13700.
Step 6: Orotidine 5'-phosphate <=> UMP. Orotidine 5'-phosphate <=> UMP + CO2 (R00965, EC 4.1.1.23). Catalysed by orotidine-5'-phosphate decarboxylase: pyrF (I6G82_13705).

Leucine degradation, leucine => acetoacetate + acetyl-CoA (module M00036, partly present)
Step 1: L-Leucine <=> 4-Methyl-2-oxopentanoate. Reaction R01090. No gene is listed for this step.
Step 2: 4-Methyl-2-oxopentanoate + Enzyme N6-(lipoyl)lysine => [Dihydrolipoyllysine-residue (2-methylpropanoyl)transferase] S-(3-methylbutanoyl)dihydrolipoyllysine. 4-Methyl-2-oxopentanoate + Thiamin diphosphate <=> 3-Methyl-1-hydroxybutyl-ThPP + CO2 (R07601, EC 1.2.4.4). Catalysed by 2-oxoisovalerate dehydrogenase E1 component subunit alpha: I6G82_05565; 2-oxoisovalerate dehydrogenase E1 component subunit beta: I6G82_05570. Then: 3-Methyl-1-hydroxybutyl-ThPP + Enzyme N6-(lipoyl)lysine <=> [Dihydrolipoyllysine-residue (2-methylpropanoyl)transferase] S-(3-methylbutanoyl)dihydrolipoyllysine + Thiamin diphosphate (R07602, EC 1.2.4.4). Catalysed by 2-oxoisovalerate dehydrogenase E1 component subunit alpha: I6G82_05565; 2-oxoisovalerate dehydrogenase E1 component subunit beta: I6G82_05570.
Step 3: [Dihydrolipoyllysine-residue (2-methylpropanoyl)transferase] S-(3-methylbutanoyl)dihydrolipoyllysine <=> 3-Methylbutanoyl-CoA + Enzyme N6-(dihydrolipoyl)lysine. 3-Methylbutanoyl-CoA + Enzyme N6-(dihydrolipoyl)lysine <=> CoA + [Dihydrolipoyllysine-residue (2-methylpropanoyl)transferase] S-(3-methylbutanoyl)dihydrolipoyllysine (R04097, EC 2.3.1.168). Catalysed by 2-oxoisovalerate dehydrogenase E2 component (dihydrolipoyl transacylase): I6G82_05575.
Step 4: Enzyme N6-(dihydrolipoyl)lysine <=> Enzyme N6-(lipoyl)lysine. Reaction R07618 (lpdA), as in step 6 of module M00009.
Step 5: From the product of step 3: 3-Methylbutanoyl-CoA <=> 3-Methylcrotonyl-CoA. 3-Methylbutanoyl-CoA + FAD <=> 3-Methylcrotonyl-CoA + FADH2 (R04095, EC 1.3.8.7). Catalysed by acyl-CoA dehydrogenase: I6G82_16480.
Step 6: 3-Methylcrotonyl-CoA <=> 3-Methylglutaconyl-CoA. Reaction R04138. No gene is listed for this step.
Step 7: 3-Methylglutaconyl-CoA <=> (S)-3-Hydroxy-3-methylglutaryl-CoA. Reaction R02085. No gene is listed for this step.
Step 8: (S)-3-Hydroxy-3-methylglutaryl-CoA <=> Acetoacetate. (S)-3-Hydroxy-3-methylglutaryl-CoA <=> Acetyl-CoA + Acetoacetate (R01360, EC 4.1.3.4). Catalysed by hydroxymethylglutaryl-CoA lyase: I6G82_16195.

PreQ1 biosynthesis, GTP => 7-Aminomethyl-7-deazaguanine (module M00988, partly present)
Step 1: GTP <=> Formamidopyrimidine nucleoside triphosphate. Reaction R00428 (folE, I6G82_11710), as in step 1 of module M00126.
Step 2: Formamidopyrimidine nucleoside triphosphate <=> 2,5-Diaminopyrimidine nucleoside triphosphate. Reaction R05046 (folE, I6G82_11710), as in step 2 of module M00126.
Step 3: 2,5-Diaminopyrimidine nucleoside triphosphate <=> 2,5-Diamino-6-(5'-triphosphoryl-3',4'-trihydroxy-2'-oxopentyl)-amino-4-oxopyrimidine. Reaction R05048 (folE, I6G82_11710), as in step 3 of module M00126.
Step 4: 2,5-Diamino-6-(5'-triphosphoryl-3',4'-trihydroxy-2'-oxopentyl)-amino-4-oxopyrimidine <=> 7,8-Dihydroneopterin 3'-triphosphate. Reaction R04639 (folE, I6G82_11710), as in step 4 of module M00126.
Step 5: 7,8-Dihydroneopterin 3'-triphosphate <=> 6-Carboxy-5,6,7,8-tetrahydropterin. Reaction R09959. No gene is listed for this step.
Step 6: 6-Carboxy-5,6,7,8-tetrahydropterin <=> 7-Carboxy-7-carbaguanine. Reaction R10002. No gene is listed for this step.
Step 7: 7-Carboxy-7-carbaguanine <=> 7-Cyano-7-carbaguanine. 2 ATP + Ammonia + 7-Carboxy-7-carbaguanine <=> 2 AMP + 2 Diphosphate + 7-Cyano-7-carbaguanine (R09978, EC 6.3.4.20). Catalysed by 7-cyano-7-deazaguanine synthase: queC (I6G82_09780), I6G82_22900.
Step 8: 7-Cyano-7-carbaguanine <=> 7-Aminomethyl-7-carbaguanine. 7-Aminomethyl-7-carbaguanine + 2 NADP+ <=> 7-Cyano-7-carbaguanine + 2 NADPH + 2 H+ (R07605, EC 1.7.1.13). Catalysed by 7-cyano-7-deazaguanine reductase: queF (I6G82_09785).

Semi-phosphorylative Entner-Doudoroff pathway, gluconate => glycerate-3P (module M00308, partly present)
Step 1: D-Gluconic acid <=> 2-Dehydro-3-deoxy-D-gluconate. Reaction R01538. No gene is listed for this step.
Step 2: 2-Dehydro-3-deoxy-D-gluconate <=> 2-Dehydro-3-deoxy-6-phospho-D-gluconate. ATP + 2-Dehydro-3-deoxy-D-gluconate <=> ADP + 2-Dehydro-3-deoxy-6-phospho-D-gluconate (R01541, EC 2.7.1.45). Catalysed by 2-dehydro-3-deoxygluconokinase: I6G82_20665.
Step 3: 2-Dehydro-3-deoxy-6-phospho-D-gluconate <=> D-Glyceraldehyde 3-phosphate + Pyruvate (R05605, EC 4.1.2.14). Catalysed by 2-dehydro-3-deoxyphosphogluconate aldolase / (4S)-4-hydroxy-2-oxoglutarate aldolase: I6G82_12005, I6G82_20670.
Step 4: D-Glyceraldehyde 3-phosphate <=> 3-Phospho-D-glyceroyl phosphate. Reaction R01061 (gap, I6G82_03190), as in step 5 of module M00003. Alternatively: Reaction R01063 (I6G82_03190), as in step 5 of module M00003.
Step 5: 3-Phospho-D-glyceroyl phosphate <=> 3-Phospho-D-glycerate. Reaction R01512 (I6G82_00725), as in step 4 of module M00003.

Pyrimidine deoxyribonucleotide biosynthesis, UDP => dTTP (module M00938, partly present)
Step 1: UDP <=> dUDP. Reaction R02018 (I6G82_08845, I6G82_08840), as in step 7 of module M00053.
Step 2: dUDP <=> dUTP. Reaction R02331 (ndk), as in step 8 of module M00053.
Step 3: dUTP <=> dUMP. Reaction R02100. No gene is listed for this step.
Step 4: dUMP <=> dTMP. dUMP + 5,10-Methylenetetrahydrofolate <=> Dihydrofolate + dTMP (R02101, EC 2.1.1.45). Catalysed by thymidylate synthase: I6G82_07150.
Step 5: dTMP <=> dTDP. ATP + dTMP <=> ADP + dTDP (R02094, EC 2.7.4.9). Catalysed by dTMP kinase: I6G82_18500.
Step 6: dTDP <=> dTTP. ATP + dTDP <=> ADP + dTTP (R02093, EC 2.7.4.6). Catalysed by nucleoside-diphosphate kinase: ndk.

Pantothenate biosynthesis, valine/L-aspartate => pantothenate (module M00119, partly present)
Step 1: L-Valine <=> 3-Methyl-2-oxobutanoic acid. Reaction R01214. No gene is listed for this step.
Step 2: 3-Methyl-2-oxobutanoic acid <=> 2-Dehydropantoate. 5,10-Methylenetetrahydrofolate + 3-Methyl-2-oxobutanoic acid + H2O <=> Tetrahydrofolate + 2-Dehydropantoate (R01226, EC 2.1.2.11). Catalysed by 3-methyl-2-oxobutanoate hydroxymethyltransferase: panB (I6G82_10865).
Step 3: 2-Dehydropantoate <=> (R)-Pantoate. (R)-Pantoate + NADP+ <=> 2-Dehydropantoate + NADPH + H+ (R02472, EC 1.1.1.169). Catalysed by 2-dehydropantoate 2-reductase: I6G82_13905.
Step 4: New starting compound: L-Aspartate <=> beta-Alanine. L-Aspartate <=> beta-Alanine + CO2 (R00489, EC 4.1.1.11). Catalysed by aspartate 1-decarboxylase: panD (I6G82_10855).
Step 5: (R)-Pantoate + beta-Alanine <=> Pantothenate. ATP + (R)-Pantoate + beta-Alanine <=> AMP + Diphosphate + Pantothenate (R02473, EC 6.3.2.1). Catalysed by pantoate--beta-alanine ligase: I6G82_10860.

Phenylalanine biosynthesis, chorismate => phenylpyruvate => phenylalanine (module M00024, partly present)
Step 1: Chorismate <=> Prephenate (R01715, EC 5.4.99.5). Catalysed by chorismate mutase: aroH (I6G82_10980); chorismate mutase: I6G82_03925; 3-deoxy-7-phosphoheptulonate synthase / chorismate mutase: I6G82_02295.
Step 2: Prephenate <=> Phenylpyruvate. Prephenate <=> Phenylpyruvate + H2O + CO2 (R01373, EC 4.2.1.51). Catalysed by prephenate dehydratase: pheA (I6G82_03930).
Step 3: Phenylpyruvate <=> L-Phenylalanine. L-Phenylalanine + 2-Oxoglutarate <=> Phenylpyruvate + L-Glutamate (R00694, EC 2.6.1.1, 2.6.1.9). Catalysed by aspartate aminotransferase: I6G82_10580, I6G82_17310; histidinol-phosphate aminotransferase: I6G82_10975.

Tyrosine biosynthesis, chorismate => HPP => tyrosine (module M00025, partly present)
Step 1: Chorismate <=> Prephenate. Reaction R01715 (aroH, I6G82_03925, I6G82_02295), as in step 1 of module M00024.
Step 2: Prephenate <=> 3-(4-Hydroxyphenyl)pyruvate. Prephenate + NAD+ <=> 3-(4-Hydroxyphenyl)pyruvate + CO2 + NADH + H+ (R01728, EC 1.3.1.12). Catalysed by prephenate dehydrogenase: I6G82_10970.
Step 3: 3-(4-Hydroxyphenyl)pyruvate <=> L-Tyrosine. L-Tyrosine + 2-Oxoglutarate <=> 3-(4-Hydroxyphenyl)pyruvate + L-Glutamate (R00734, EC 2.6.1.1, 2.6.1.9). Catalysed by aspartate aminotransferase: I6G82_10580, I6G82_17310; histidinol-phosphate aminotransferase: I6G82_10975.

C10-C20 isoprenoid biosynthesis, bacteria (module M00364, partly present)
Step 1: Dimethylallyl diphosphate + Isopentenyl diphosphate <=> Geranyl diphosphate. Dimethylallyl diphosphate + Isopentenyl diphosphate <=> Diphosphate + Geranyl diphosphate (R01658, EC 2.5.1.1). Catalysed by geranylgeranyl diphosphate synthase, type II: I6G82_05485.
Step 2: Geranyl diphosphate + Isopentenyl diphosphate <=> trans,trans-Farnesyl diphosphate. Geranyl diphosphate + Isopentenyl diphosphate <=> Diphosphate + trans,trans-Farnesyl diphosphate (R02003, EC 2.5.1.10). Catalysed by geranylgeranyl diphosphate synthase, type II: I6G82_05485.
Step 3: trans,trans-Farnesyl diphosphate + Isopentenyl diphosphate <=> Geranylgeranyl diphosphate. trans,trans-Farnesyl diphosphate + Isopentenyl diphosphate <=> Diphosphate + Geranylgeranyl diphosphate (R02061, EC 2.5.1.29). Catalysed by geranylgeranyl diphosphate synthase, type II: I6G82_05485.

Biotin biosynthesis, pimeloyl-ACP/CoA => biotin (module M00123, partly present)
Step 1: Pimeloyl-[acyl-carrier protein] <=> 8-Amino-7-oxononanoate. Reaction R10124. No gene is listed for this step.
Step 2: New starting compound: Pimeloyl-CoA <=> 8-Amino-7-oxononanoate. Reaction R03210. No gene is listed for this step.
Step 3: 8-Amino-7-oxononanoate <=> 7,8-Diaminononanoate. S-Adenosyl-L-methionine + 8-Amino-7-oxononanoate <=> S-Adenosyl-4-methylthio-2-oxobutanoate + 7,8-Diaminononanoate (R03231, EC 2.6.1.62). Catalysed by adenosylmethionine---8-amino-7-oxononanoate aminotransferase: bioA (I6G82_05825).
Step 4: 7,8-Diaminononanoate <=> Dethiobiotin. ATP + 7,8-Diaminononanoate + CO2 <=> ADP + Orthophosphate + Dethiobiotin (R03182, EC 6.3.3.3). Catalysed by dethiobiotin synthetase: bioD (I6G82_05820).
Step 5: Dethiobiotin <=> Biotin. Dethiobiotin + Sulfur donor + 2 S-Adenosyl-L-methionine + 2 e- + 2 H+ <=> Biotin + 2 L-Methionine + 2 5'-Deoxyadenosine (R01078, EC 2.8.1.6). Catalysed by biotin synthase: bioB (I6G82_05835).

Propanoyl-CoA metabolism, propanoyl-CoA => succinyl-CoA (module M00741, partly present)
Step 1: Propanoyl-CoA <=> (S)-Methylmalonyl-CoA. ATP + Propanoyl-CoA + HCO3- <=> ADP + Orthophosphate + (S)-Methylmalonyl-CoA (R01859, EC 6.4.1.3). Catalysed by propionyl-CoA carboxylase beta subunit: I6G82_05615.
Step 2: (S)-Methylmalonyl-CoA <=> (R)-Methylmalonyl-CoA. (R)-Methylmalonyl-CoA <=> (S)-Methylmalonyl-CoA (R02765, EC 5.1.99.1). Catalysed by methylmalonyl-CoA/ethylmalonyl-CoA epimerase: mce (I6G82_05610).
Step 3: (R)-Methylmalonyl-CoA <=> Succinyl-CoA (R00833, EC 5.4.99.2). Catalysed by methylmalonyl-CoA mutase: I6G82_05580, scpA (I6G82_05585).

Isoleucine biosynthesis, pyruvate => 2-oxobutanoate (module M00535, partly present)
Step 1: Pyruvate <=> (R)-2-Methylmalate. Reaction R07399. No gene is listed for this step.
Step 2: (R)-2-Methylmalate <=> 2-Methylmaleate. (R)-2-Methylmalate <=> 2-Methylmaleate + H2O (R03896, EC 4.2.1.35). Catalysed by 3-isopropylmalate/(R)-2-methylmalate dehydratase large subunit: leuC; 3-isopropylmalate/(R)-2-methylmalate dehydratase small subunit: leuD.
Step 3: 2-Methylmaleate <=> D-erythro-3-Methylmalate. 2-Methylmaleate + H2O <=> D-erythro-3-Methylmalate (R03898, EC 4.2.1.35). Catalysed by 3-isopropylmalate/(R)-2-methylmalate dehydratase large subunit: leuC; 3-isopropylmalate/(R)-2-methylmalate dehydratase small subunit: leuD.
Step 4: D-erythro-3-Methylmalate <=> 2-Oxobutanoate. 2-Oxobutanoate + CO2 + NADH + H+ <=> D-erythro-3-Methylmalate + NAD+ (R00994, EC 1.1.1.85). Catalysed by 3-isopropylmalate dehydrogenase: leuB.

Cysteine biosynthesis, methionine => cysteine (module M00609, partly present)
Step 1: L-Methionine <=> S-Adenosyl-L-methionine. Orthophosphate + Diphosphate + S-Adenosyl-L-methionine <=> ATP + L-Methionine + H2O (R00177, EC 2.5.1.6). Catalysed by S-adenosylmethionine synthetase: I6G82_01930, I6G82_22690.
Step 2: S-Adenosyl-L-methionine <=> S-Adenosyl-L-homocysteine. Reaction R10404. No gene is listed for this step.
Step 3: S-Adenosyl-L-homocysteine <=> S-Ribosyl-L-homocysteine. S-Adenosyl-L-homocysteine + H2O <=> S-Ribosyl-L-homocysteine + Adenine (R00194, EC 3.2.2.9). Catalysed by adenosylhomocysteine nucleosidase: mtnN (I6G82_04275).
Step 4: S-Ribosyl-L-homocysteine <=> L-Homocysteine. S-Ribosyl-L-homocysteine <=> (S)-4,5-Dihydroxypentane-2,3-dione + L-Homocysteine (R01291, EC 4.4.1.21). Catalysed by S-ribosylhomocysteine lyase: I6G82_12285.
Step 5: L-Homocysteine <=> L-Cystathionine. Reaction R10305. No gene is listed for this step.
Step 6: L-Cystathionine <=> L-Cysteine. Reaction R01001. No gene is listed for this step.

Betaine degradation, bacteria, betaine => pyruvate (module M00975, partly present)
Step 1: Betaine <=> N,N-Dimethylglycine. Reaction R13016. No gene is listed for this step.
Step 2: N,N-Dimethylglycine <=> Sarcosine. Reaction R01564 or R01565 or R13028. No gene is listed for this step.
Step 3: Sarcosine <=> Glycine. Sarcosine + H2O + Oxygen <=> Glycine + Formaldehyde + Hydrogen peroxide (R00610, EC 1.5.3.1). Catalysed by sarcosine oxidase: solA (I6G82_11900).
Step 4: Glycine <=> L-Serine. Reaction R00945 (I6G82_15585, I6G82_23030), as in step 1 of module M00140.
Step 5: L-Serine <=> Pyruvate. L-Serine <=> Pyruvate + Ammonia (R00220, EC 4.3.1.17, 4.3.1.19). Catalysed by L-serine dehydratase: sdaAA (I6G82_13535), sdaAB (I6G82_13540); threonine dehydratase: ilvA (I6G82_15940).

Thiamine biosynthesis, archaea, AIR (+ NAD+) => TMP/TPP (module M00896, partly present)
Step 1: Glycine + NAD+ <=> ADP-5-ethyl-4-methylthiazole-2-carboxylate. Reaction R12026. No gene is listed for this step.
Step 2: ADP-5-ethyl-4-methylthiazole-2-carboxylate <=> 2-(2-Carboxy-4-methylthiazol-5-yl)ethyl phosphate. Reaction R10711. No gene is listed for this step.
Step 3: New starting compound: Aminoimidazole ribotide <=> 4-Amino-2-methyl-5-(phosphooxymethyl)pyrimidine. Aminoimidazole ribotide + S-Adenosyl-L-methionine <=> 4-Amino-2-methyl-5-(phosphooxymethyl)pyrimidine + 5'-Deoxyadenosine + L-Methionine + Formate + CO (R03472, EC 4.1.99.17). Catalysed by phosphomethylpyrimidine synthase: thiC (I6G82_17415).
Step 4: 4-Amino-2-methyl-5-(phosphooxymethyl)pyrimidine <=> 4-Amino-5-hydroxymethyl-2-methylpyrimidine diphosphate. Reaction R04509 (thiD), as in step 3 of module M00899.
Step 5: 4-Amino-5-hydroxymethyl-2-methylpyrimidine diphosphate + 2-(2-Carboxy-4-methylthiazol-5-yl)ethyl phosphate <=> Thiamin monophosphate. 4-Amino-5-hydroxymethyl-2-methylpyrimidine diphosphate + 2-(2-Carboxy-4-methylthiazol-5-yl)ethyl phosphate <=> Thiamin monophosphate + Diphosphate + CO2 (R10712, EC 2.5.1.3). Catalysed by thiamine-phosphate pyrophosphorylase: I6G82_02980.
Step 6: Thiamin monophosphate <=> Thiamin diphosphate. Reaction R00617. No gene is listed for this step.

Polyamine biosynthesis, arginine => agmatine => putrescine => spermidine (module M00133, partly present)
Step 1: L-Arginine <=> Agmatine. L-Arginine <=> Agmatine + CO2 (R00566, EC 4.1.1.19). Catalysed by arginine decarboxylase: I6G82_14145.
Step 2: Agmatine <=> Putrescine. Agmatine + H2O <=> Putrescine + Urea (R01157, EC 3.5.3.11). Catalysed by agmatinase: speB (I6G82_15815), I6G82_20645.
Step 3: New starting compound: S-Adenosyl-L-methionine <=> S-Adenosylmethioninamine. Reaction R00178. No gene is listed for this step.
Step 4: S-Adenosylmethioninamine + Putrescine <=> Spermidine. Reaction R01920. No gene is listed for this step.

Staphylopine biosynthesis, L-histidine => staphylopine (module M00949, partly present)
Step 1: L-Histidine <=> D-Histidine (R12313, EC 5.1.1.24). Catalysed by histidine racemase: I6G82_11185.
Step 2: D-Histidine <=> (2S)-2-Amino-4-{[(1R)-1-carboxy-2-(1H-imidazol-4-yl)ethyl]amino}butanoate. S-Adenosyl-L-methionine + D-Histidine <=> (2S)-2-Amino-4-{[(1R)-1-carboxy-2-(1H-imidazol-4-yl)ethyl]amino}butanoate + 5'-Methylthioadenosine (R12341, EC 2.5.1.152). Catalysed by histidine 2-aminobutanoyltransferase: I6G82_11165.
Step 3: (2S)-2-Amino-4-{[(1R)-1-carboxy-2-(1H-imidazol-4-yl)ethyl]amino}butanoate <=> Staphylopine. Reaction R12237. No gene is listed for this step.

Further reactions
- (25R)-3alpha,7alpha,12alpha-Trihydroxy-5beta-cholestan-26-oyl-CoA <=> (25S)-3alpha,7alpha,12alpha-Trihydroxy-5beta-cholestan-26-oyl-CoA (R08734, EC 5.1.99.4). Catalysed by alpha-methylacyl-CoA racemase: I6G82_17540.
- (25R)-3alpha,7alpha-Dihydroxy-5beta-cholestanoyl-CoA <=> (25S)-3alpha,7alpha-Dihydroxy-5beta-cholestanoyl-CoA (R08739, EC 5.1.99.4). Catalysed by alpha-methylacyl-CoA racemase: I6G82_17540.
- Propenoyl-CoA <=> Propanoyl-CoA. Propanoyl-CoA + NADP+ <=> Propenoyl-CoA + NADPH + H+ (R00919, EC 1.3.1.-). Catalysed by acrylyl-CoA reductase (NADPH): I6G82_06875.
- trans,trans-Farnesyl diphosphate <=> Presqualene diphosphate. 2 trans,trans-Farnesyl diphosphate <=> Diphosphate + Presqualene diphosphate (R00702, EC 2.5.1.21). Catalysed by farnesyl-diphosphate farnesyltransferase: I6G82_10300.
- Presqualene diphosphate <=> Squalene. Presqualene diphosphate + NADPH + H+ <=> Diphosphate + Squalene + NADP+ (R02872, EC 2.5.1.21). Catalysed by farnesyl-diphosphate farnesyltransferase: I6G82_10300.
- Catechol <=> 2-Hydroxymuconate semialdehyde. Catechol + Oxygen <=> 2-Hydroxymuconate semialdehyde (R00816, EC 1.13.11.2). Catalysed by catechol 2,3-dioxygenase: I6G82_00160.
- 2-Hydroxymuconate <=> gamma-Oxalocrotonate (R03966, EC 5.3.2.6). Catalysed by 4-oxalocrotonate tautomerase: I6G82_15830.
- Acetaldehyde <=> Acetyl-CoA. Acetaldehyde + CoA + NAD+ <=> Acetyl-CoA + NADH + H+ (R00228, EC 1.2.1.10). Catalysed by acetaldehyde dehydrogenase (acetylating): I6G82_09170, I6G82_10445.
- 4-Methylcatechol <=> 2-Hydroxy-5-methyl-cis,cis-muconic semialdehyde. 4-Methylcatechol + Oxygen <=> 2-Hydroxy-5-methyl-cis,cis-muconic semialdehyde (R05295, EC 1.13.11.2). Catalysed by catechol 2,3-dioxygenase: I6G82_00160.
- 2-Hydroxy-5-methyl-cis,cis-muconate <=> 2-Oxo-5-methyl-cis-muconate (R05389, EC 5.3.2.6). Catalysed by 4-oxalocrotonate tautomerase: I6G82_15830.
- 3-Oxo-OPC8-CoA <=> OPC6-CoA. OPC6-CoA + Acetyl-CoA <=> CoA + 3-Oxo-OPC8-CoA (R07891, EC 2.3.1.16). Catalysed by acetyl-CoA acyltransferase: I6G82_00980, I6G82_11015.
- 3-Oxo-OPC6-CoA <=> OPC4-CoA. OPC4-CoA + Acetyl-CoA <=> CoA + 3-Oxo-OPC6-CoA (R07895, EC 2.3.1.16). Catalysed by acetyl-CoA acyltransferase: I6G82_00980, I6G82_11015.
- 3-Oxo-OPC4-CoA <=> (+)-7-Isojasmonic acid CoA. (+)-7-Isojasmonic acid CoA + Acetyl-CoA <=> CoA + 3-Oxo-OPC4-CoA (R07899, EC 2.3.1.16). Catalysed by acetyl-CoA acyltransferase: I6G82_00980, I6G82_11015.
- Pyruvate <=> Oxaloacetate. ATP + Pyruvate + HCO3- <=> ADP + Orthophosphate + Oxaloacetate (R00344, EC 6.4.1.1). Catalysed by pyruvate carboxylase: pyc (I6G82_14060).
- (2S)-Ethylmalonyl-CoA <=> (2R)-Ethylmalonyl-CoA (R09979, EC 5.1.99.1). Catalysed by methylmalonyl-CoA/ethylmalonyl-CoA epimerase: mce.
- 2-Oxoglutarate <=> L-Glutamate. L-Glutamate + NADP+ + H2O <=> 2-Oxoglutarate + Ammonia + NADPH + H+ (R00248, EC 1.4.1.4). Catalysed by glutamate dehydrogenase (NADP+): gdhA (I6G82_10335).
- D-Erythrose 4-phosphate + Glycerone phosphate <=> Sedoheptulose 1,7-bisphosphate. Sedoheptulose 1,7-bisphosphate <=> Glycerone phosphate + D-Erythrose 4-phosphate (R01829, EC 4.1.2.13). Catalysed by fructose-bisphosphate aldolase, class II: I6G82_15700.
- 5'-Methylthioadenosine <=> 5-Methylthio-D-ribose. 5'-Methylthioadenosine + H2O <=> Adenine + 5-Methylthio-D-ribose (R01401, EC 3.2.2.9). Catalysed by adenosylhomocysteine nucleosidase: mtnN.
- 5'-Methylthioadenosine <=> S-Methyl-5-thio-D-ribose 1-phosphate. 5'-Methylthioadenosine + Orthophosphate <=> Adenine + S-Methyl-5-thio-D-ribose 1-phosphate (R01402, EC 2.4.2.28). Catalysed by purine-nucleoside/S-methyl-5'-thioadenosine phosphorylase / adenosine deaminase: pgeF (I6G82_10760).
- L-Lysine <=> D-Lysine (R00460, EC 5.1.1.10). Catalysed by amino-acid racemase: I6G82_18320.
- L-2-Aminoadipate <=> 2-Oxoadipate. L-2-Aminoadipate + 2-Oxoglutarate <=> 2-Oxoadipate + L-Glutamate (R01939, EC 2.6.1.39). Catalysed by 2-aminoadipate transaminase: I6G82_05840.
- Hydroxypyruvate <=> D-Glycerate. D-Glycerate + NAD+ <=> Hydroxypyruvate + NADH + H+ (R01388, EC 1.1.1.26, 1.1.1.29). Catalysed by glyoxylate reductase: I6G82_16445; glycerate dehydrogenase: I6G82_17305.
- D-Glycerate <=> 2-Phospho-D-glycerate. D-Glycerate + ATP <=> 2-Phospho-D-glycerate + ADP (R08572, EC 2.7.1.165). Catalysed by glycerate 2-kinase: I6G82_17285.
- 2-Phosphoglycolate <=> Glycolate. 2-Phosphoglycolate + H2O <=> Glycolate + Orthophosphate (R01334, EC 3.1.3.18). Catalysed by phosphoglycolate phosphatase: I6G82_09180, I6G82_10730, I6G82_12000, I6G82_21120.
